One subsystem of Results_151006_Aerobic_0.25_iMM904_NADcorrected_1127_FTHFLm_Rintala_Aerobic (tlawrence3/Tasmanian-Devil), a genome-scale metabolic model of Saccharomyces cerevisiae S288C: 8 reactions and 8 genes.
The model file names no subsystems; reactions are grouped by the subsystem or pathway that their identifiers have in BiGG, VMH, KEGG or MetaCyc, so a group may be only a fragment of its pathway.

1. Isocitrate lyase, EC 4.1.3.1
   Isocitrate => Glyoxylate + Succinate  (cytosol)
   Genes: ICL1

2. Malate synthase, EC 2.3.3.9
   Acetyl_CoA + Glyoxylate + H2O => Coenzyme_A + H + L_Malate  (cytosol)
   Genes: DAL7 or MLS1

3. Malate synthase, EC 2.3.3.9
   Acetyl_CoA + Glyoxylate + H2O => Coenzyme_A + H + L_Malate  (peroxisome)
   Genes: DAL7 or MLS1

4. 2 methylcitrate synthase, EC 2.3.3.5
   H2O + Oxaloacetate + Propanoyl_CoA => 2_Methylcitrate + Coenzyme_A + H  (mitochondrion)
   Genes: CIT3

5. Aconitase  mitochondrial
   2_Methylcitrate <=> methylisocitrate  (mitochondrion)
   Genes: PDH1

6. Methylisocitrate lyase, EC 4.1.3.30
   methylisocitrate => Pyruvate + Succinate  (mitochondrion)
   Genes: ICL2

7. Inorganic diphosphatase, EC 3.6.1.1
   H2O + Diphosphate => H + 2 Phosphate  (cytosol)
   Genes: IPP1

8. Phosphoenolpyruvate carboxykinase, EC 4.1.1.49
   ATP + Oxaloacetate => ADP + CO2 + Phosphoenolpyruvate  (cytosol)
   Genes: PCK1

Subsystem: Anaplerotic Reactions